A KEGG organism pathway
Organism: Corynebacterium pseudotuberculosis 258 (Prokaryotes > Bacteria > Actinomycetota > Corynebacterium)
Derived from the reference map by orthology, which does not show that the pathway is active here.

Reaction sequence 1
1. D-Glucose 1-phosphate => dTDP-glucose. dTTP + D-Glucose 1-phosphate <=> Diphosphate + dTDP-glucose (R02328, EC 2.7.7.24). Catalysed by glucose-1-phosphate thymidylyltransferase: rfbA (CP258_01260).
2. dTDP-glucose => dTDP-4-oxo-6-deoxy-D-glucose. dTDP-glucose <=> dTDP-4-oxo-6-deoxy-D-glucose + H2O (R06513, EC 4.2.1.46). Catalysed by dTDP-glucose 4,6-dehydratase: rfbB (CP258_01270).
3. dTDP-4-oxo-6-deoxy-D-glucose <=> dTDP-4-dehydro-beta-L-rhamnose (R06514, EC 5.1.3.13). Catalysed by dTDP-4-dehydrorhamnose 3,5-epimerase/reductase: rfbD (CP258_01265).
4. dTDP-4-dehydro-beta-L-rhamnose => dTDP-L-rhamnose. dTDP-L-rhamnose + NADP+ <=> dTDP-4-dehydro-beta-L-rhamnose + NADPH + H+ (R02777, EC 1.1.1.133). Catalysed by dTDP-4-dehydrorhamnose 3,5-epimerase/reductase: rfbD.

Further reactions
* UDP-glucose => UDP-glucuronate. UDP-glucose + H2O + 2 NAD+ <=> UDP-glucuronate + 2 NADH + 2 H+ (R00286, EC 1.1.1.22). Catalysed by UDPglucose 6-dehydrogenase: CP258_09980.
* D-Mannose 1-phosphate <=> GDP-mannose. GTP + D-Mannose 1-phosphate <=> Diphosphate + GDP-mannose (R00885, EC 2.7.7.13). Catalysed by mannose-1-phosphate guanylyltransferase: CP258_02680.
* D-Glucose 1-phosphate <=> UDP-glucose. UTP + D-Glucose 1-phosphate <=> Diphosphate + UDP-glucose (R00289, EC 2.7.7.9). Catalysed by UTP--glucose-1-phosphate uridylyltransferase: CP258_03495.
* N-Acetyl-alpha-D-glucosamine 1-phosphate => UDP-N-acetyl-alpha-D-glucosamine. UTP + N-Acetyl-alpha-D-glucosamine 1-phosphate <=> Diphosphate + UDP-N-acetyl-alpha-D-glucosamine (R00416, EC 2.7.7.23). Catalysed by bifunctional UDP-N-acetylglucosamine pyrophosphorylase / glucosamine-1-phosphate N-acetyltransferase: glmU (CP258_03690).

Compounds on the reference map, across all species
UDP-glucose; UDP-N-acetyl-alpha-D-glucosamine; UDP-alpha-D-galactose; D-Fructose 6-phosphate; GDP-mannose; D-Glucose 1-phosphate; CMP-N-acetylneuraminate; UDP-glucuronate; UDP-N-acetyl-D-galactosamine; N-Acetylneuraminate; D-Mannose 6-phosphate; GDP-L-fucose; CDP-glucose; UDP-D-galacturonate; D-Mannose 1-phosphate; N-Acetyl-D-mannosamine; dTDP-4-dehydro-beta-L-rhamnose; dTDP-glucose; UDP-N-acetyl-D-mannosamine; CDP-4-dehydro-6-deoxy-D-glucose; GDP-4-dehydro-6-deoxy-D-mannose; CDP-abequose; UDP-L-iduronate; GDP-6-deoxy-D-talose; GDP-6-deoxy-D-mannose; dTDP-6-deoxy-beta-L-talose; dTDP-L-rhamnose; CDP-3,6-dideoxy-D-glucose; CDP-3,6-dideoxy-D-mannose; UDP-alpha-D-galactofuranose; dTDP-4-amino-4,6-dideoxy-D-glucose; CDP-4-dehydro-3,6-dideoxy-D-glucose; dTDP-4-amino-4,6-dideoxy-D-galactose; N-Acetyl-alpha-D-glucosamine 1-phosphate; UDP-N-acetyl-2-amino-2-deoxy-D-glucuronate; UDP-2-acetamido-4-dehydro-2,6-dideoxyglucose; UDP-2-acetamido-4-amino-2,4,6-trideoxy-alpha-D-glucose; dTDP-4-acetamido-4,6-dideoxy-D-glucose; UDP-N-acetyl-D-mannosaminouronate; dTDP-D-fucose; dTDP-4-oxo-6-deoxy-D-glucose; dTDP-3-oxo-6-deoxy-D-glucose; dTDP-3-amino-3,6-dideoxy-D-glucose; UDP-N-acetyl-D-galactosaminuronic acid; CDP-4-dehydro-3,6-dideoxy-D-glucose epimer; CDP-ascarylose; UDP-2,3-diacetamido-2,3-dideoxy-alpha-D-glucuronate; UDP-2,3-diacetamido-2,3-dideoxy-alpha-D-mannuronate; UDP-2-acetamido-2,6-dideoxy-beta-L-arabino-hexos-4-ulose; dTDP-3-amino-3,6-dideoxy-alpha-D-galactopyranose; dTDP-3-dehydro-6-deoxy-alpha-D-galactopyranose; UDP-4-amino-4,6-dideoxy-N-acetyl-beta-L-altrosamine; UDP-2,4-bis(acetamido)-2,4,6-trideoxy-beta-L-altropyranose; 2,4-Bis(acetamido)-2,4,6-trideoxy-beta-L-altropyranose; Pseudaminic acid; CMP-pseudaminic acid; dTDP-3-acetamido-3,6-dideoxy-alpha-D-galactopyranose; UDP-2-acetamido-3-amino-2,3-dideoxy-alpha-D-glucuronate; UDP-2-acetamido-2-deoxy-alpha-D-ribo-hex-3-uluronate; dTDP-4-acetamido-4,6-dideoxy-alpha-D-galactose; GDP-4-dehydro-3,6-dideoxy-alpha-D-mannose; GDP-beta-L-colitose; GDP-4-amino-4,6-dideoxy-alpha-D-mannose; GDP-4-acetamido-4,6-dideoxy-alpha-D-mannose; dTDP-alpha-D-fucofuranose; UDP-2-acetamido-2,6-dideoxy-beta-L-talose; UDP-2-acetamido-2,6-dideoxy-beta-L-lyxo-4-hexulose; UDP-N-acetyl-beta-L-fucosamine; UDP-2-acetamido-2-deoxy-alpha-D-galacturonamide; UDP-2,3-dideoxy-2-acetamido-3-acetamidino-alpha-D-mannuronic acid; UDP-2-acetamido-4-(D-alanylamino)-2,4,6-trideoxy-alpha-D-glucopyranose; UDP-2-acetamido-4-(D-alanylamino)-2,4,6-trideoxy-alpha-D-mannopyranose; 2-Acetamido-4-(D-alanylamino)-2,4,6-trideoxy-D-mannopyranose; 5-N-Acetyl-7-N-(D-alanyl)-legionaminic acid; CMP-5-N-acetyl-7-N-(D-alanyl)-legionaminic acid; UDP-2,4-diacetamido-2,4,6-trideoxy-beta-L-idose; UDP-2,4-diacetamido-2,4,6-trideoxy-beta-L-gulose; 2,4-Diacetamido-2,4,6-trideoxy-beta-L-gulose; 5,7-Diacetamido-3,5,7,9-tetradeoxy-L-glycero-D-galacto-non-2-ulosonic acid; CMP-5,7-diacetamido-3,5,7,9-tetradeoxy-L-glycero-D-galacto-non-2-ulosonic acid; dTDP-3-acetamido-3,6-dideoxy-alpha-D-glucose; UDP-2-acetamido-2,6-dideoxy-beta-L-mannose; UDP-2-acetamido-2,6-dideoxy-beta-L-glucose; UDP-2-acetamido-2,6-dideoxy-alpha-D-galactose; UDP-2-acetamido-2,6-dideoxy-alpha-D-glucose; UDP-2,6-dideoxy-2-acetamidino-beta-L-galactose; UDP-4-amino-4,6-dideoxy-N-acetyl-beta-L-idosamine; GDP-N-formyl-alpha-D-perosamine; UDP-2-acetamido-4-amino-2,4,6-trideoxy-D-galactose; UDP-2-acetamido-2-deoxy-L-altruronic acid

Name of this pathway: O-Antigen nucleotide sugar biosynthesis - Corynebacterium pseudotuberculosis 258
KEGG pathway coe00541
Class: Metabolism > Glycan biosynthesis and metabolism

The O-antigen is a repetitive glycan polymer with a repeat unit of two to six sugar residues, and comprises the outermost and immunogenic domain of the lipopolysaccharide (map00540). Most of the sugar residues are derived from nucleotide sugars and the genes for their biosynthesis seem to be well conserved among Gram-negative bacterial species. They include UDP-sugars synthesized from Glc-1P via UDP-Glc or from GlcNAc-1P via UDP-GlcNAc, GDP-sugars synthesized from Fru-6P via GDP-Man, and dTDP-sugars and CDP-sugars synthesized from Glc-1P via dTDP-Glc and CDP-Glc, respectively. CMP-sugars are also synthesized from UDP-GlcNAc. The O-antigen nucleotide sugar biosynthesis genes often form gene clusters with glycosyltransferase genes and other processing genes such as for translocation and polymerization.

Modules complete in this genome
* dTDP-L-Rha biosynthesis, Glc-1P => dTDP-L-Rha (M00793)

Related pathways
* Amino sugar and nucleotide sugar metabolism
